A KEGG organism pathway
Organism: Sinorhizobium meliloti SM11 (Prokaryotes > Bacteria > Alphaproteobacteria > Sinorhizobium)
The steps and any description are KEGG's general ones. This genome's genes are matched to them by orthology.

[Genes]
nth (SM11_chr3639): endonuclease III protein [K10773; EC 3.2.2.-, 4.2.99.18]
ung (SM11_chr3098): uracil-DNA glycosylase [K03648; EC 3.2.2.27]
SM11_pC1562: Hypothetical protein [K03648; EC 3.2.2.27]
mutY (SM11_chr0584): A/G-specific adenine glycosylase protein [K03575; EC 3.2.2.31]
SM11_pD0204: putative 3-methyladenine DNA glycosylase protein [K03652; EC 3.2.2.21]
mutM (SM11_chr3845): probabable formamidopyrimidine-dna glycosylase protein [K10563; EC 3.2.2.23, 4.2.99.18]
alkA (SM11_chr2797): DNA-3-methyladenine glycosidase II [K01247; EC 3.2.2.21]
tag (SM11_chr0436): DNA-3-methyladenine glycosylase I [K01246; EC 3.2.2.20]
SM11_chr0695: putative DNA polymerase bacteriophage-type [K21929; EC 3.2.2.27]
SM11_pD0342: putative DNA polymerase related protein [K21929; EC 3.2.2.27]
xthA1 (SM11_chr1759): probabable exodeoxyribonuclease III protein [K01142; EC 3.1.11.2]
xthA2 (SM11_chr2048): putative exodeoxyribonuclease III protein [K01142; EC 3.1.11.2]
xthA3 (SM11_chr3328): putative exodeoxyribonuclease III protein [K01142; EC 3.1.11.2]
xthA4 (SM11_pD0223): probabable exodeoxyribonuclease III protein [K01142; EC 3.1.11.2]
polA (SM11_chr3647): DNA polymerase I [K02335; EC 2.7.7.7]
recJ (SM11_chr1678): single-stranded-DNA-specific exonuclease [K07462; EC 3.1.-.-]
ligA (SM11_chr1153): DNA ligase [K01972; EC 6.5.1.2]

The pathway described above: Base excision repair - Sinorhizobium meliloti SM11
KEGG pathway smx03410
Class: Genetic Information Processing > Replication and repair
